Path2Models BMID000000142484: Folate biosynthesis
Organism: Chlamydia trachomatis D/SotonD5
13 reactions and 6 genes.
The model assigns no subsystems; reactions are grouped by the KEGG pathway of their KEGG reaction, so a group may be only a fragment of its pathway. Arrows are two-way because the pipeline did not curate directions.

- H(+) + NADH(2-) + folate <-> dihydrofolate(2-) + NAD(+) in the intracellular. dihydrofolate:NAD+ oxidoreductase (EC 1.5.1.3), encoded by SOTOND5_00648. KEGG R02235.
- H(+) + NADH(2-) + dihydrofolate(2-) <-> (6S)-5,6,7,8-tetrahydrofolate + NAD(+) in the intracellular. 5,6,7,8-tetrahydrofolate:NAD+ oxidoreductase (EC 1.5.1.3), encoded by SOTOND5_00648. KEGG R00936.
- 2 H(+) + 2 NADH(2-) + folate <-> (6S)-5,6,7,8-tetrahydrofolate + 2 NAD(+) in the intracellular. 5,6,7,8-tetrahydrofolate:NAD+ oxidoreductase (EC 1.5.1.3), encoded by SOTOND5_00648. KEGG R00937.
- H(+) + dihydrofolate(2-) + NADPH <-> NADP(+) + (6S)-5,6,7,8-tetrahydrofolate in the intracellular. 5,6,7,8-tetrahydrofolate:NADP+ oxidoreductase (EC 1.5.1.3), encoded by SOTOND5_00648 or MetaCyc_GJU4_645_MONOMER. KEGG R00939.
- H(+) + NADPH + folate <-> dihydrofolate(2-) + NADP(+) in the intracellular. dihydrofolate:NADP+ oxidoreductase (EC 1.5.1.3), encoded by SOTOND5_00648. KEGG R02236.
- H(+) + dihydrofolate(2-) + ADP + phosphate <-> ATP + L-glutamate + 7,8-dihydropteroate in the intracellular. 7,8-dihydropteroate:L-glutamate ligase (ADP-forming) (EC 6.3.2.12, 6.3.2.17), no gene assigned. KEGG R02237.
- 2-Amino-4-hydroxy-6-hydroxymethyl-7,8-dihydropteridine diphosphate + 4-aminobenzoate <-> diphosphate(3-) + 7,8-dihydropteroate in the intracellular. 2-amino-4-hydroxy-6-hydroxymethyl-7,8-dihydropteridine-diphosphate:4-aminobenzoate 2-amino-4-hydroxydihydropteridine-6-methenyltransferase (EC 2.5.1.15), encoded by SOTOND5_00649. KEGG R03067.
- H2O + 7,8-dihydropteroate <-> 4-aminobenzoate + 2-amino-6-(hydroxymethyl)-7,8-dihydropteridin-4-ol in the intracellular. 2-amino-4-hydroxy-6-hydroxymethyl-7,8-dihydropteridine:4-aminobenzoate 2-amino-4-hydroxydihydropteridine-6-methenyltransferase (EC 2.5.1.15), encoded by SOTOND5_00649. KEGG R03066.
- H(+) + 2-Amino-4-hydroxy-6-hydroxymethyl-7,8-dihydropteridine diphosphate + AMP <-> ATP + 2-amino-6-(hydroxymethyl)-7,8-dihydropteridin-4-ol in the intracellular. ATP:2-amino-4-hydroxy-6-hydroxymethyl-7,8-dihydropteridine 6'-pyrophosphotransferase (EC 2.7.6.3), encoded by SOTOND5_00649 or MetaCyc_GJU4_646_MONOMER. KEGG R03503.
- 7,8-dihydroneopterin <-> glycolaldehyde + 2-amino-6-(hydroxymethyl)-7,8-dihydropteridin-4-ol in the intracellular. 2-amino-4-hydroxy-6-(D-erythro-1,2,3-trihydroxypropyl)-7,8-dihydropteridine glycolaldehyde-lyase (EC 4.1.2.25), encoded by SOTOND5_00650 or MetaCyc_GJU4_647_MONOMER. KEGG R03504.
- H2O + 7,8-dihydroneopterin 3'-triphosphate(4-) <-> H(+) + diphosphate(3-) + 7,8-dihydroneopterin 3'-phosphate(2-) in the intracellular. R04638 (EC 3.6.1.-, 3.6.1.n4), no gene assigned. KEGG R04638.
- phosphate + 7,8-dihydroneopterin <-> 7,8-dihydroneopterin 3'-phosphate(2-) + H2O in the intracellular. R04621 (EC 3.6.1.-), no gene assigned. KEGG R04621.
- 2 H(+) + 2 NADPH + folate <-> 2 NADP(+) + (6S)-5,6,7,8-tetrahydrofolate in the intracellular. 5,6,7,8-tetrahydrofolate:NADP+ oxidoreductase (EC 1.5.1.3), encoded by SOTOND5_00648. KEGG R00940.